Cardiolipin Biosynthesis CL(20:5(5Z,8Z,11Z,14Z,17Z)/14:0/18:4(6Z,9Z,12Z,15Z)/20:3(11Z,14Z,17Z)) (SMP0229442)

Organism: Homo sapiens
Category: Metabolite Pathway / Metabolic

Description
Cardiolipin (CL) is an important component of the inner mitochondrial membrane where it constitutes about 20% of the total lipid composition. It is essential for the optimal function of numerous enzymes that are involved in mitochondrial energy metabolism (Wikipedia). Cardiolipin biosynthesis occurs mainly in the mitochondria, but there also exists an alternative synthesis route for CDP-diacylglycerol that takes place in the endoplasmic reticulum. This second route may supplement this pathway. All membrane-localized enzymes are coloured dark green in the image. First, dihydroxyacetone phosphate (or glycerone phosphate) from glycolysis is used by the cytosolic enzyme glycerol-3-phosphate dehydrogenase [NAD(+)] to synthesize sn-glycerol 3-phosphate. Second, the mitochondrial outer membrane enzyme glycerol-3-phosphate acyltransferase esterifies an acyl-group to the sn-1 position of sn-glycerol 3-phosphate to form 1-acyl-sn-glycerol 3-phosphate (lysophosphatidic acid or LPA). Third, the enzyme 1-acyl-sn-glycerol-3-phosphate acyltransferase converts LPA into phosphatidic acid (PA or 1,2-diacyl-sn-glycerol 3-phosphate) by esterifying an acyl-group to the sn-2 position of the glycerol backbone. PA is then transferred to the inner mitochondrial membrane to continue cardiolipin synthesis. Fourth, magnesium-dependent phosphatidate cytidylyltransferase catalyzes the conversion of PA into CDP-diacylglycerol. Fifth, CDP-diacylglycerol--glycerol-3-phosphate 3-phosphatidyltransferase synthesizes phosphatidylglycerophosphate (PGP). Sixth, phosphatidylglycerophosphatase and protein-tyrosine phosphatase dephosphorylates PGP to form phosphatidylglycerol (PG). Last, cardiolipin synthase catalyzes the synthesis of cardiolipin by transferring a phosphatidyl group from a second CDP-diacylglycerol to PG. It requires a divalent metal cation cofactor.

Reactions among these elements
1. Dihydroxyacetone phosphate + NADH => Glycerol 3-phosphate + NAD; enzyme: Glycerol-3-phosphate dehydrogenase [NAD(+)], cytoplasmic (GPD1)
2. Eicosapentaenoyl-CoA + Glycerol 3-phosphate => Coenzyme A + LysoPA(20:5(5Z,8Z,11Z,14Z,17Z)/0:0); enzyme: Glycerol-3-phosphate acyltransferase (GPAM)

Proteins
Glycerol-3-phosphate dehydrogenase [NAD(+)], cytoplasmic (GPD1, P21695); 1-Acyl-sn-glycerol-3-phosphate acyltransferase epsilon (AGPAT5, Q9NUQ2); Phosphatidate cytidylyltransferase 2 (CDS2, O95674); CDP-diacylglycerol--glycerol-3-phosphate 3-phosphatidyltransferase, mitochondrial (PGS1, Q32NB8); Phosphatidylglycerophosphatase and protein-tyrosine phosphatase 1 (PTPMT1, Q8WUK0); Cardiolipin synthase (CRLS1, Q9UJA2); Glycerol-3-phosphate acyltransferase

Genes in the diagram
GPAM

Metabolites
Coenzyme A; Cytidine monophosphate; Cytidine triphosphate; Dihydroxyacetone phosphate; Eicosapentaenoyl-CoA; Glycerol 3-phosphate; Hydrogen Ion; LysoPA(20:5(5Z,8Z,11Z,14Z,17Z)/0:0); NAD; NADH; PA(20:5(5Z,8Z,11Z,14Z,17Z)/14:0); PG(16:0/16:0); Phosphate; Pyrophosphate; Tetradecanoyl-CoA ; Water

References
PMID 16678169, PMID 21173190, PMID 22409430, PMID 18238778, PMID 16460752, PMID 24549054, PMID 7772607, PMID 14702039, PMID 17974005